# Base excision repair - Burkholderia thailandensis 2002721723
KEGG pathway btq03410
Organism: Burkholderia thailandensis 2002721723 (Prokaryotes > Bacteria > Betaproteobacteria > Burkholderia)
The steps and any description are KEGG's general ones. This genome's genes are matched to them by orthology.
Class: Genetic Information Processing > Replication and repair

## Genes
* nth (BTQ_991): endonuclease III [K10773; EC 3.2.2.-, 4.2.99.18]
* ung (BTQ_2850): uracil-DNA glycosylase [K03648; EC 3.2.2.27]
* mutY (BTQ_501): A/G-specific adenine glycosylase [K03575; EC 3.2.2.31]
* mutM (BTQ_500): formamidopyrimidine-DNA glycosylase [K10563; EC 3.2.2.23, 4.2.99.18]
* BTQ_106: alkA N-terminal domain protein [K01247; EC 3.2.2.21]
* BTQ_1968: hhH-GPD superbase excision DNA repair family protein [K01247; EC 3.2.2.21]
* BTQ_3134: methyladenine glycosylase family protein [K01246; EC 3.2.2.20]
* BTQ_1907: uracil-DNA glycosylase, 4 family protein [K21929; EC 3.2.2.27]
* xth (BTQ_2067): exodeoxyribonuclease III [K01142; EC 3.1.11.2]
* xth (BTQ_177): exodeoxyribonuclease III [K01142; EC 3.1.11.2]
* polA (BTQ_3899): DNA polymerase I family protein [K02335; EC 2.7.7.7]
* recJ (BTQ_2029): single-stranded-DNA-specific exonuclease RecJ [K07462; EC 3.1.-.-]
* ligA (BTQ_1888): DNA ligase, NAD-dependent [K01972; EC 6.5.1.2]
